Pathway: Biosynthesis of nucleotide sugars - Pseudoxanthomonas japonensis
KEGG pathway pjp01250
Organism: Pseudoxanthomonas japonensis (Prokaryotes > Bacteria > other Gammaproteobacteria > Pseudoxanthomonas)
Derived from the reference map by orthology, which does not show that the pathway is active here.
Only part of this genome's gene assignments is listed here.
Class: Pathway map

[UDP-MurNAc biosynthesis, Fru-6P => UDP-MurNAc (module M00995, complete in this genome)]
Step 1: D-Fructose 6-phosphate => D-Glucosamine 6-phosphate. L-Glutamine + D-Fructose 6-phosphate <=> L-Glutamate + D-Glucosamine 6-phosphate (R00768, EC 2.6.1.16). Catalysed by glutamine---fructose-6-phosphate transaminase (isomerizing): glmS (LAG73_00075), LAG73_18985.
Step 2: D-Glucosamine 6-phosphate => alpha-D-Glucosamine 1-phosphate. alpha-D-Glucosamine 1-phosphate <=> D-Glucosamine 6-phosphate (R02060, EC 5.4.2.10). Catalysed by phosphoglucosamine mutase: glmM (LAG73_05095).
Step 3: alpha-D-Glucosamine 1-phosphate => N-Acetyl-alpha-D-glucosamine 1-phosphate. Acetyl-CoA + alpha-D-Glucosamine 1-phosphate <=> CoA + N-Acetyl-alpha-D-glucosamine 1-phosphate (R05332, EC 2.3.1.157). Catalysed by bifunctional UDP-N-acetylglucosamine pyrophosphorylase / glucosamine-1-phosphate N-acetyltransferase: glmU (LAG73_00035).
Step 4: N-Acetyl-alpha-D-glucosamine 1-phosphate => UDP-N-acetyl-alpha-D-glucosamine. UTP + N-Acetyl-alpha-D-glucosamine 1-phosphate <=> Diphosphate + UDP-N-acetyl-alpha-D-glucosamine (R00416, EC 2.7.7.23). Catalysed by bifunctional UDP-N-acetylglucosamine pyrophosphorylase / glucosamine-1-phosphate N-acetyltransferase: glmU.
Step 5: UDP-N-acetyl-alpha-D-glucosamine => UDP-N-acetyl-3-(1-carboxyvinyl)-D-glucosamine. Phosphoenolpyruvate + UDP-N-acetyl-alpha-D-glucosamine <=> UDP-N-acetyl-3-(1-carboxyvinyl)-D-glucosamine + Orthophosphate (R00660, EC 2.5.1.7). Catalysed by UDP-N-acetylglucosamine 1-carboxyvinyltransferase: murA (LAG73_02930).
Step 6: UDP-N-acetyl-3-(1-carboxyvinyl)-D-glucosamine => UDP-N-acetylmuramate. UDP-N-acetylmuramate + NAD+ <=> UDP-N-acetyl-3-(1-carboxyvinyl)-D-glucosamine + NADH + H+ (R03191, EC 1.3.1.98). Catalysed by UDP-N-acetylmuramate dehydrogenase: murB (LAG73_09865). Alternatively: UDP-N-acetylmuramate + NADP+ <=> UDP-N-acetyl-3-(1-carboxyvinyl)-D-glucosamine + NADPH + H+ (R03192, EC 1.3.1.98). Catalysed by UDP-N-acetylmuramate dehydrogenase: murB.

[CMP-KDO biosynthesis, ribulose-5P => CMP-KDO (module M00063, complete in this genome)]
Step 1: D-Ribulose 5-phosphate => D-Arabinose 5-phosphate. D-Arabinose 5-phosphate <=> D-Ribulose 5-phosphate (R01530, EC 5.3.1.13). Catalysed by arabinose-5-phosphate isomerase: LAG73_02915.
Step 2: D-Arabinose 5-phosphate => 3-Deoxy-D-manno-octulosonate 8-phosphate. 3-Deoxy-D-manno-octulosonate 8-phosphate + Orthophosphate <=> Phosphoenolpyruvate + D-Arabinose 5-phosphate + H2O (R03254, EC 2.5.1.55). Catalysed by 2-dehydro-3-deoxyphosphooctonate aldolase (KDO 8-P synthase): kdsA (LAG73_11715).
Step 3: 3-Deoxy-D-manno-octulosonate 8-phosphate => 3-Deoxy-D-manno-octulosonate. 3-Deoxy-D-manno-octulosonate 8-phosphate + H2O <=> 3-Deoxy-D-manno-octulosonate + Orthophosphate (R03350, EC 3.1.3.45). Catalysed by 3-deoxy-D-manno-octulosonate 8-phosphate phosphatase (KDO 8-P phosphatase): LAG73_02910.
Step 4: 3-Deoxy-D-manno-octulosonate => CMP-3-deoxy-D-manno-octulosonate. CTP + 3-Deoxy-D-manno-octulosonate <=> Diphosphate + CMP-3-deoxy-D-manno-octulosonate (R03351, EC 2.7.7.38). Catalysed by 3-deoxy-manno-octulosonate cytidylyltransferase (CMP-KDO synthetase): kdsB (LAG73_05670).

[dTDP-L-Rha biosynthesis, Glc-1P => dTDP-L-Rha (module M00793, complete in this genome)]
Step 1: D-Glucose 1-phosphate => dTDP-glucose. dTTP + D-Glucose 1-phosphate <=> Diphosphate + dTDP-glucose (R02328, EC 2.7.7.24). Catalysed by glucose-1-phosphate thymidylyltransferase: rfbA (LAG73_03225).
Step 2: dTDP-glucose => dTDP-4-oxo-6-deoxy-D-glucose. dTDP-glucose <=> dTDP-4-oxo-6-deoxy-D-glucose + H2O (R06513, EC 4.2.1.46). Catalysed by dTDP-glucose 4,6-dehydratase: rfbB (LAG73_03220).
Step 3: dTDP-4-oxo-6-deoxy-D-glucose <=> dTDP-4-dehydro-beta-L-rhamnose (R06514, EC 5.1.3.13). Catalysed by dTDP-4-dehydrorhamnose 3,5-epimerase: rfbC (LAG73_03230).
Step 4: dTDP-4-dehydro-beta-L-rhamnose => dTDP-L-rhamnose. dTDP-L-rhamnose + NADP+ <=> dTDP-4-dehydro-beta-L-rhamnose + NADPH + H+ (R02777, EC 1.1.1.133). Catalysed by dTDP-4-dehydrorhamnose reductase: rfbD (LAG73_03235).

[UDP-MurNAc biosynthesis, anhMurNAc => UDP-MurNAc (module M00996, complete in this genome)]
Step 1: 1,6-Anhydro-N-acetyl-beta-muramate => N-Acetylmuramic acid 6-phosphate. ATP + 1,6-Anhydro-N-acetyl-beta-muramate + H2O <=> ADP + N-Acetylmuramic acid 6-phosphate (R12755, EC 2.7.1.170). Catalysed by anhydro-N-acetylmuramic acid kinase: LAG73_16355.
Step 2: N-Acetylmuramic acid 6-phosphate => N-Acetylmuramate. N-Acetylmuramic acid 6-phosphate + H2O <=> N-Acetylmuramate + Orthophosphate (R11785, EC 3.1.3.105). Catalysed by N-acetyl-D-muramate 6-phosphate phosphatase: LAG73_09695.
Step 3: N-Acetylmuramate => N-Acetylmuramic acid alpha-1-phosphate. N-Acetylmuramate + ATP <=> N-Acetylmuramic acid alpha-1-phosphate + ADP (R11024, EC 2.7.1.221). Catalysed by N-acetylmuramate 1-kinase: LAG73_02985.
Step 4: N-Acetylmuramic acid alpha-1-phosphate => UDP-N-acetylmuramate. N-Acetylmuramic acid alpha-1-phosphate + UTP <=> UDP-N-acetylmuramate + Diphosphate (R11025, EC 2.7.7.99). Catalysed by N-acetyl-alpha-D-muramate 1-phosphate uridylyltransferase: LAG73_02980.

[UDP-Glc biosynthesis, Glc => UDP-Glc (module M00549, complete in this genome)]
Step 1: alpha-D-Glucose => alpha-D-Glucose 6-phosphate. ATP + alpha-D-Glucose <=> ADP + alpha-D-Glucose 6-phosphate (R01786, EC 2.7.1.2). Catalysed by glucokinase: glk (LAG73_06080), LAG73_07950, LAG73_18970.
Step 2: alpha-D-Glucose 6-phosphate => D-Glucose 1-phosphate. D-Glucose 1-phosphate <=> alpha-D-Glucose 6-phosphate (R00959, EC 5.4.2.2). Catalysed by phosphomannomutase / phosphoglucomutase: LAG73_14145, LAG73_16385.
Step 3: D-Glucose 1-phosphate => UDP-glucose. UTP + D-Glucose 1-phosphate <=> Diphosphate + UDP-glucose (R00289, EC 2.7.7.9). Catalysed by UTP--glucose-1-phosphate uridylyltransferase: galU (LAG73_08335).

[GDP-Man biosynthesis, Fru-6P => GDP-Man (module M01000, complete in this genome)]
Step 1: D-Fructose 6-phosphate <=> D-Mannose 6-phosphate. D-Mannose 6-phosphate <=> D-Fructose 6-phosphate (R00772, EC 5.3.1.8). Catalysed by mannose-1-phosphate guanylyltransferase / mannose-6-phosphate isomerase: LAG73_14150.
Step 2: D-Mannose 6-phosphate <=> D-Mannose 1-phosphate (R01818, EC 5.4.2.8). Catalysed by phosphomannomutase / phosphoglucomutase: LAG73_14145, LAG73_16385.
Step 3: D-Mannose 1-phosphate => GDP-mannose. GTP + D-Mannose 1-phosphate <=> Diphosphate + GDP-mannose (R00885, EC 2.7.7.13). Catalysed by mannose-1-phosphate guanylyltransferase / mannose-6-phosphate isomerase: LAG73_14150.

[GDP-6-deoxy-Tal biosynthesis, GDP-Man => GDP-6-deoxy-Tal (module M01019, complete in this genome)]
Step 1: GDP-mannose => GDP-4-dehydro-6-deoxy-D-mannose. GDP-mannose <=> GDP-4-dehydro-6-deoxy-D-mannose + H2O (R00888, EC 4.2.1.47). Catalysed by GDPmannose 4,6-dehydratase: gmd (LAG73_14175).
Step 2: GDP-4-dehydro-6-deoxy-D-mannose => GDP-6-deoxy-D-talose. GDP-6-deoxy-D-talose + NAD+ <=> GDP-4-dehydro-6-deoxy-D-mannose + NADH + H+ (R03396, EC 1.1.1.135). Catalysed by GDP-6-deoxy-D-talose 4-dehydrogenase: LAG73_14170. Alternatively: GDP-6-deoxy-D-talose + NADP+ <=> GDP-4-dehydro-6-deoxy-D-mannose + NADPH + H+ (R03398, EC 1.1.1.135). Catalysed by GDP-6-deoxy-D-talose 4-dehydrogenase: LAG73_14170.

[UDP-GlcA/GalA biosynthesis, UDP-Glc => UDP-GlcA => UDP-GalA (module M00999, complete in this genome)]
Step 1: UDP-glucose => UDP-glucuronate. UDP-glucose + H2O + 2 NAD+ <=> UDP-glucuronate + 2 NADH + 2 H+ (R00286, EC 1.1.1.22). Catalysed by UDPglucose 6-dehydrogenase: LAG73_06280.
Step 2: UDP-glucuronate <=> UDP-D-galacturonate (R01385, EC 5.1.3.6). Catalysed by UDP-glucuronate 4-epimerase: LAG73_04775.

[UDP-GalNAcA biosynthesis, UDP-GlcNAc => UDP-GalNAcA (module M01036, partly present)]
Step 1: UDP-N-acetyl-alpha-D-glucosamine => UDP-N-acetyl-2-amino-2-deoxy-D-glucuronate. UDP-N-acetyl-alpha-D-glucosamine + 2 NAD+ + H2O <=> UDP-N-acetyl-2-amino-2-deoxy-D-glucuronate + 2 NADH + 2 H+ (R00421, EC 1.1.1.136). Catalysed by UDP-N-acetyl-D-glucosamine/UDP-N-acetyl-D-galactosamine dehydrogenase: tviB (LAG73_04780).
Step 2: UDP-N-acetyl-2-amino-2-deoxy-D-glucuronate <=> UDP-N-acetyl-D-galactosaminuronic acid. Reaction R08706.
Step 3: From the substrate of step 1: UDP-N-acetyl-alpha-D-glucosamine <=> UDP-N-acetyl-D-galactosamine. Reaction R00418.
Step 4: UDP-N-acetyl-D-galactosamine => UDP-N-acetyl-D-galactosaminuronic acid. UDP-N-acetyl-D-galactosamine + 2 NAD+ + H2O <=> UDP-N-acetyl-D-galactosaminuronic acid + 2 NADH + 2 H+ (R06894, EC 1.1.1.-). Catalysed by UDP-N-acetyl-D-glucosamine/UDP-N-acetyl-D-galactosamine dehydrogenase: tviB.

[Further reactions]
UDP-glucuronate => UDP-D-xylose. UDP-glucuronate <=> UDP-D-xylose + CO2 (R01384, EC 4.1.1.35). Catalysed by UDP-glucuronate decarboxylase: LAG73_16080.
N-Acetyl-D-glucosamine => N-Acetyl-D-glucosamine 6-phosphate. ATP + N-Acetyl-D-glucosamine <=> ADP + N-Acetyl-D-glucosamine 6-phosphate (R01201, EC 2.7.1.59). Catalysed by N-acetylglucosamine kinase: LAG73_18240.
UDP-glucose <=> UDP-alpha-D-galactose (R00291, EC 5.1.3.2). Catalysed by UDP-glucose 4-epimerase: galE (LAG73_04785).
alpha-D-Glucose 6-phosphate <=> D-Fructose 6-phosphate (R13199, EC 5.3.1.9). Catalysed by glucose-6-phosphate isomerase: pgi (LAG73_04885).
N-Acetyl-D-glucosamine => N-Acetyl-alpha-D-glucosamine 1-phosphate. N-Acetyl-D-glucosamine + ATP <=> N-Acetyl-alpha-D-glucosamine 1-phosphate + ADP (R08968, EC 2.7.1.162, 2.7.1.-). Catalysed by N-acetylmuramate 1-kinase: LAG73_02985.
D-Fructose => D-Fructose 6-phosphate. ATP + D-Fructose <=> ADP + D-Fructose 6-phosphate (R00760, EC 2.7.1.4). Catalysed by fructokinase: LAG73_07915.

[Modules complete in this genome]
CMP-KDO biosynthesis, ribulose-5P => CMP-KDO (M00063)
UDP-Glc biosynthesis, Glc => UDP-Glc (M00549)
dTDP-L-Rha biosynthesis, Glc-1P => dTDP-L-Rha (M00793)
UDP-GlcNAc biosynthesis, prokaryotes, Fru-6P => UDP-GlcNAc (M00909)
UDP-MurNAc biosynthesis, Fru-6P => UDP-MurNAc (M00995)
UDP-GlcA/GalA biosynthesis, UDP-Glc => UDP-GlcA => UDP-GalA (M00999)
UDP-MurNAc biosynthesis, anhMurNAc => UDP-MurNAc (M00996)
GDP-Man biosynthesis, Fru-6P => GDP-Man (M01000)
GDP-6-deoxy-Tal biosynthesis, GDP-Man => GDP-6-deoxy-Tal (M01019)
